# Biosynthesis of amino acids - Dermacoccus nishinomiyaensis
KEGG pathway dni01230
Organism: Dermacoccus nishinomiyaensis (Prokaryotes > Bacteria > Actinomycetota > Dermacoccus)
Genes are placed on KEGG's reference pathway by orthology. The organism may not use every step.
Class: Pathway map

Valine/isoleucine biosynthesis, pyruvate => valine / 2-oxobutanoate => isoleucine (module M00019, complete in this genome):
1. Pyruvate => (S)-2-Acetolactate. (S)-2-Acetolactate + CO2 <=> 2 Pyruvate (R00226, EC 2.2.1.6). Catalysed by acetolactate synthase I/II/III large subunit: HX89_12960; acetolactate synthase I/III small subunit: HX89_05115.
2. (S)-2-Acetolactate <=> 3-Hydroxy-3-methyl-2-oxobutanoic acid (R05071, EC 1.1.1.86). Catalysed by ketol-acid reductoisomerase: HX89_05120.
3. 3-Hydroxy-3-methyl-2-oxobutanoic acid => (R)-2,3-Dihydroxy-3-methylbutanoate. (R)-2,3-Dihydroxy-3-methylbutanoate + NADP+ <=> 3-Hydroxy-3-methyl-2-oxobutanoic acid + NADPH + H+ (R04440, EC 1.1.1.86). Catalysed by ketol-acid reductoisomerase: HX89_05120.
Alternative to steps 2-3: (S)-2-Acetolactate => (R)-2,3-Dihydroxy-3-methylbutanoate. (R)-2,3-Dihydroxy-3-methylbutanoate + NADP+ <=> (S)-2-Acetolactate + NADPH + H+ (R04439, EC 1.1.1.86). Catalysed by ketol-acid reductoisomerase: HX89_05120.
4. (R)-2,3-Dihydroxy-3-methylbutanoate => 3-Methyl-2-oxobutanoic acid. (R)-2,3-Dihydroxy-3-methylbutanoate <=> 3-Methyl-2-oxobutanoic acid + H2O (R04441, EC 4.2.1.9). Catalysed by dihydroxy-acid dehydratase: HX89_05125.
5. 3-Methyl-2-oxobutanoic acid <=> L-Valine. L-Valine + 2-Oxoglutarate <=> 3-Methyl-2-oxobutanoic acid + L-Glutamate (R01214, EC 2.6.1.42). Catalysed by branched-chain amino acid aminotransferase: HX89_05145, HX89_06715.
6. New starting compound: 2-Oxobutanoate => (S)-2-Aceto-2-hydroxybutanoate. Pyruvate + 2-Oxobutanoate <=> (S)-2-Aceto-2-hydroxybutanoate + CO2 (R08648, EC 2.2.1.6). Catalysed by acetolactate synthase I/II/III large subunit: HX89_12960; acetolactate synthase I/III small subunit: HX89_05115.
7. (S)-2-Aceto-2-hydroxybutanoate <=> (R)-3-Hydroxy-3-methyl-2-oxopentanoate (R05069, EC 1.1.1.86). Catalysed by ketol-acid reductoisomerase: HX89_05120.
8. (R)-3-Hydroxy-3-methyl-2-oxopentanoate => (R)-2,3-Dihydroxy-3-methylpentanoate. (R)-2,3-Dihydroxy-3-methylpentanoate + NADP+ <=> (R)-3-Hydroxy-3-methyl-2-oxopentanoate + NADPH + H+ (R05068, EC 1.1.1.86). Catalysed by ketol-acid reductoisomerase: HX89_05120.
9. (R)-2,3-Dihydroxy-3-methylpentanoate => (S)-3-Methyl-2-oxopentanoic acid. (R)-2,3-Dihydroxy-3-methylpentanoate <=> (S)-3-Methyl-2-oxopentanoic acid + H2O (R05070, EC 4.2.1.9). Catalysed by dihydroxy-acid dehydratase: HX89_05125.
10. (S)-3-Methyl-2-oxopentanoic acid <=> L-Isoleucine. L-Isoleucine + 2-Oxoglutarate <=> (S)-3-Methyl-2-oxopentanoic acid + L-Glutamate (R02199, EC 2.6.1.42). Catalysed by branched-chain amino acid aminotransferase: HX89_05145, HX89_06715.

Lysine biosynthesis, succinyl-DAP pathway, aspartate => lysine (module M00016, complete in this genome):
1. L-Aspartate => 4-Phospho-L-aspartate. ATP + L-Aspartate <=> ADP + 4-Phospho-L-aspartate (R00480, EC 2.7.2.4). Catalysed by aspartate kinase: HX89_13050.
2. 4-Phospho-L-aspartate => L-Aspartate 4-semialdehyde. L-Aspartate 4-semialdehyde + Orthophosphate + NADP+ <=> 4-Phospho-L-aspartate + NADPH + H+ (R02291, EC 1.2.1.11). Catalysed by aspartate-semialdehyde dehydrogenase: HX89_13040, HX89_13045.
3. L-Aspartate 4-semialdehyde => (2S,4S)-4-Hydroxy-2,3,4,5-tetrahydrodipicolinate. L-Aspartate 4-semialdehyde + Pyruvate <=> (2S,4S)-4-Hydroxy-2,3,4,5-tetrahydrodipicolinate + H2O (R10147, EC 4.3.3.7). Catalysed by 4-hydroxy-tetrahydrodipicolinate synthase: HX89_05615.
4. (2S,4S)-4-Hydroxy-2,3,4,5-tetrahydrodipicolinate => 2,3,4,5-Tetrahydrodipicolinate. 2,3,4,5-Tetrahydrodipicolinate + NAD+ + H2O <=> (2S,4S)-4-Hydroxy-2,3,4,5-tetrahydrodipicolinate + NADH + H+ (R04198, EC 1.17.1.8). Catalysed by 4-hydroxy-tetrahydrodipicolinate reductase: HX89_05545. Alternatively: 2,3,4,5-Tetrahydrodipicolinate + NADP+ + H2O <=> (2S,4S)-4-Hydroxy-2,3,4,5-tetrahydrodipicolinate + NADPH + H+ (R04199, EC 1.17.1.8). Catalysed by 4-hydroxy-tetrahydrodipicolinate reductase: HX89_05545.
5. 2,3,4,5-Tetrahydrodipicolinate => N-Succinyl-2-L-amino-6-oxoheptanedioate. Succinyl-CoA + 2,3,4,5-Tetrahydrodipicolinate + H2O <=> CoA + N-Succinyl-2-L-amino-6-oxoheptanedioate (R04365, EC 2.3.1.117). Catalysed by 2,3,4,5-tetrahydropyridine-2,6-dicarboxylate N-succinyltransferase: HX89_04350.
6. N-Succinyl-2-L-amino-6-oxoheptanedioate => N-Succinyl-LL-2,6-diaminoheptanedioate. N-Succinyl-LL-2,6-diaminoheptanedioate + 2-Oxoglutarate <=> N-Succinyl-2-L-amino-6-oxoheptanedioate + L-Glutamate (R04475, EC 2.6.1.17). Catalysed by acetylornithine/N-succinyldiaminopimelate aminotransferase: argD (HX89_08600); N-succinyldiaminopimelate aminotransferase: HX89_09600.
7. N-Succinyl-LL-2,6-diaminoheptanedioate => LL-2,6-Diaminoheptanedioate. N-Succinyl-LL-2,6-diaminoheptanedioate + H2O <=> Succinate + LL-2,6-Diaminoheptanedioate (R02734, EC 3.5.1.18). Catalysed by succinyl-diaminopimelate desuccinylase: HX89_04355.
8. LL-2,6-Diaminoheptanedioate <=> meso-2,6-Diaminoheptanedioate (R02735, EC 5.1.1.7). Catalysed by diaminopimelate epimerase: HX89_05730.
9. meso-2,6-Diaminoheptanedioate => L-Lysine. meso-2,6-Diaminoheptanedioate <=> L-Lysine + CO2 (R00451, EC 4.1.1.20). Catalysed by diaminopimelate decarboxylase: HX89_04750.

Histidine biosynthesis, PRPP => histidine (module M00026, complete in this genome):
1. 5-Phospho-alpha-D-ribose 1-diphosphate => 1-(5-Phospho-D-ribosyl)-ATP. 1-(5-Phospho-D-ribosyl)-ATP + Diphosphate <=> ATP + 5-Phospho-alpha-D-ribose 1-diphosphate (R01071, EC 2.4.2.17). Catalysed by ATP phosphoribosyltransferase: HX89_08245.
2. 1-(5-Phospho-D-ribosyl)-ATP => Phosphoribosyl-AMP. 1-(5-Phospho-D-ribosyl)-ATP + H2O <=> Phosphoribosyl-AMP + Diphosphate (R04035, EC 3.6.1.31). Catalysed by phosphoribosyl-ATP pyrophosphohydrolase: hisE (HX89_08250).
3. Phosphoribosyl-AMP => 5-(5-Phospho-D-ribosylaminoformimino)-1-(5-phosphoribosyl)-imidazole-4-carboxamide. Phosphoribosyl-AMP + H2O <=> 5-(5-Phospho-D-ribosylaminoformimino)-1-(5-phosphoribosyl)-imidazole-4-carboxamide (R04037, EC 3.5.4.19). Catalysed by phosphoribosyl-AMP cyclohydrolase: HX89_08195.
4. 5-(5-Phospho-D-ribosylaminoformimino)-1-(5-phosphoribosyl)-imidazole-4-carboxamide <=> N-(5'-Phospho-D-1'-ribulosylformimino)-5-amino-1-(5''-phospho-D-ribosyl)-4-imidazolecarboxamide (R04640, EC 5.3.1.16). Catalysed by phosphoribosyl isomerase A: HX89_08720.
5. N-(5'-Phospho-D-1'-ribulosylformimino)-5-amino-1-(5''-phospho-D-ribosyl)-4-imidazolecarboxamide => D-erythro-1-(Imidazol-4-yl)glycerol 3-phosphate. N-(5'-Phospho-D-1'-ribulosylformimino)-5-amino-1-(5''-phospho-D-ribosyl)-4-imidazolecarboxamide + L-Glutamine <=> D-erythro-1-(Imidazol-4-yl)glycerol 3-phosphate + 1-(5'-Phosphoribosyl)-5-amino-4-imidazolecarboxamide + L-Glutamate (R04558, EC 4.3.2.10). Catalysed by imidazole glycerol-phosphate synthase subunit HisF: HX89_08230; imidazole glycerol-phosphate synthase subunit HisH: HX89_08725.
6. D-erythro-1-(Imidazol-4-yl)glycerol 3-phosphate => 3-(Imidazol-4-yl)-2-oxopropyl phosphate. D-erythro-1-(Imidazol-4-yl)glycerol 3-phosphate <=> 3-(Imidazol-4-yl)-2-oxopropyl phosphate + H2O (R03457, EC 4.2.1.19). Catalysed by imidazoleglycerol-phosphate dehydratase: HX89_08735.
7. 3-(Imidazol-4-yl)-2-oxopropyl phosphate => L-Histidinol phosphate. L-Histidinol phosphate + 2-Oxoglutarate <=> 3-(Imidazol-4-yl)-2-oxopropyl phosphate + L-Glutamate (R03243, EC 2.6.1.9). Catalysed by histidinol-phosphate aminotransferase: HX89_02105, HX89_08740.
8. L-Histidinol phosphate => L-Histidinol. L-Histidinol phosphate + H2O <=> L-Histidinol + Orthophosphate (R03013, EC 3.1.3.15). Catalysed by histidinol-phosphatase: HX89_04610.
9. L-Histidinol => L-Histidinal. L-Histidinol + NAD+ <=> L-Histidinal + NADH + H+ (R03012, EC 1.1.1.23). Catalysed by histidinol dehydrogenase: HX89_08745.
10. L-Histidinal => L-Histidine. L-Histidinal + H2O + NAD+ <=> L-Histidine + NADH + H+ (R01163, EC 1.1.1.23). Catalysed by histidinol dehydrogenase: HX89_08745.

Glycolysis, core module involving three-carbon compounds (module M00002, complete in this genome):
1. Glycerone phosphate <=> D-Glyceraldehyde 3-phosphate. D-Glyceraldehyde 3-phosphate <=> Glycerone phosphate (R01015, EC 5.3.1.1). Catalysed by triosephosphate isomerase (TIM): HX89_07780.
2. D-Glyceraldehyde 3-phosphate <=> 3-Phospho-D-glyceroyl phosphate. D-Glyceraldehyde 3-phosphate + Orthophosphate + NAD+ <=> 3-Phospho-D-glyceroyl phosphate + NADH + H+ (R01061, EC 1.2.1.12). Catalysed by glyceraldehyde 3-phosphate dehydrogenase (phosphorylating): HX89_07790.
3. 3-Phospho-D-glyceroyl phosphate <=> 3-Phospho-D-glycerate. ATP + 3-Phospho-D-glycerate <=> ADP + 3-Phospho-D-glyceroyl phosphate (R01512, EC 2.7.2.3). Catalysed by phosphoglycerate kinase: pgk (HX89_07785).
4. 3-Phospho-D-glycerate <=> 2-Phospho-D-glycerate. 2-Phospho-D-glycerate <=> 3-Phospho-D-glycerate (R01518, EC 5.4.2.11). Catalysed by 2,3-bisphosphoglycerate-dependent phosphoglycerate mutase: HX89_11815.
5. 2-Phospho-D-glycerate <=> Phosphoenolpyruvate. 2-Phospho-D-glycerate <=> Phosphoenolpyruvate + H2O (R00658, EC 4.2.1.11). Catalysed by enolase 1/2/3: eno (HX89_11195).
6. Phosphoenolpyruvate => Pyruvate. ATP + Pyruvate <=> ADP + Phosphoenolpyruvate (R00200, EC 2.7.1.40). Catalysed by pyruvate kinase: HX89_08135.

Threonine biosynthesis, aspartate => homoserine => threonine (module M00018, complete in this genome):
1. L-Aspartate => 4-Phospho-L-aspartate. Reaction R00480 (HX89_13050), as in step 1 of module M00016.
2. 4-Phospho-L-aspartate => L-Aspartate 4-semialdehyde. Reaction R02291 (HX89_13040, HX89_13045), as in step 2 of module M00016.
3. L-Aspartate 4-semialdehyde => L-Homoserine. L-Homoserine + NAD+ <=> L-Aspartate 4-semialdehyde + NADH + H+ (R01773, EC 1.1.1.3). Catalysed by homoserine dehydrogenase: HX89_04755. Alternatively: L-Homoserine + NADP+ <=> L-Aspartate 4-semialdehyde + NADPH + H+ (R01775, EC 1.1.1.3). Catalysed by homoserine dehydrogenase: HX89_04755.
4. L-Homoserine => O-Phospho-L-homoserine. ATP + L-Homoserine <=> ADP + O-Phospho-L-homoserine (R01771, EC 2.7.1.39). Catalysed by homoserine kinase: HX89_04765.
5. O-Phospho-L-homoserine => L-Threonine. O-Phospho-L-homoserine + H2O <=> L-Threonine + Orthophosphate (R01466, EC 4.2.3.1). Catalysed by threonine synthase: HX89_04760.

Ornithine biosynthesis, glutamate => ornithine (module M00028, complete in this genome):
1. L-Glutamate => N-Acetyl-L-glutamate. Acetyl-CoA + L-Glutamate <=> CoA + N-Acetyl-L-glutamate (R00259, EC 2.3.1.1). Catalysed by amino-acid N-acetyltransferase: HX89_12480; glutamate N-acetyltransferase / amino-acid N-acetyltransferase: HX89_08610; N-acetylglutamate synthase: HX89_04325.
2. N-Acetyl-L-glutamate => N-Acetyl-L-glutamate 5-phosphate. ATP + N-Acetyl-L-glutamate <=> ADP + N-Acetyl-L-glutamate 5-phosphate (R02649, EC 2.7.2.8). Catalysed by acetylglutamate kinase: HX89_08605.
3. N-Acetyl-L-glutamate 5-phosphate => N-Acetyl-L-glutamate 5-semialdehyde. N-Acetyl-L-glutamate 5-semialdehyde + Orthophosphate + NADP+ <=> N-Acetyl-L-glutamate 5-phosphate + NADPH + H+ (R03443, EC 1.2.1.38). Catalysed by N-acetyl-gamma-glutamyl-phosphate reductase: HX89_08620.
4. N-Acetyl-L-glutamate 5-semialdehyde => N-Acetylornithine. N-Acetylornithine + 2-Oxoglutarate <=> N-Acetyl-L-glutamate 5-semialdehyde + L-Glutamate (R02283, EC 2.6.1.11). Catalysed by acetylornithine/N-succinyldiaminopimelate aminotransferase: argD.
5. N-Acetylornithine => L-Ornithine. N-Acetylornithine + L-Glutamate <=> L-Ornithine + N-Acetyl-L-glutamate (R02282, EC 2.3.1.35). Catalysed by glutamate N-acetyltransferase / amino-acid N-acetyltransferase: HX89_08610.

Pentose phosphate pathway, non-oxidative phase, fructose-6P => ribose-5P (module M00007, complete in this genome):
1. D-Fructose 6-phosphate + D-Glyceraldehyde 3-phosphate <=> D-Erythrose 4-phosphate + D-Xylulose 5-phosphate (R01067, EC 2.2.1.1). Catalysed by transketolase: HX89_07745.
2. D-Erythrose 4-phosphate + D-Fructose 6-phosphate <=> Sedoheptulose 7-phosphate + D-Glyceraldehyde 3-phosphate. Sedoheptulose 7-phosphate + D-Glyceraldehyde 3-phosphate <=> D-Erythrose 4-phosphate + D-Fructose 6-phosphate (R08575, EC 2.2.1.2). Catalysed by transaldolase: HX89_07750.
3. Sedoheptulose 7-phosphate + D-Glyceraldehyde 3-phosphate <=> D-Ribose 5-phosphate + D-Xylulose 5-phosphate (R01641, EC 2.2.1.1). Catalysed by transketolase: HX89_07745.
4. D-Xylulose 5-phosphate <=> D-Ribulose 5-phosphate. D-Ribulose 5-phosphate <=> D-Xylulose 5-phosphate (R01529, EC 5.1.3.1). Catalysed by ribulose-phosphate 3-epimerase: HX89_08280.
5. D-Ribulose 5-phosphate <=> D-Ribose 5-phosphate. D-Ribose 5-phosphate <=> D-Ribulose 5-phosphate (R01056, EC 5.3.1.6). Catalysed by ribose 5-phosphate isomerase B: HX89_05340.

Serine biosynthesis, glycerate-3P => serine (module M00020, complete in this genome):
1. 3-Phospho-D-glycerate <=> 3-Phosphonooxypyruvate. 3-Phospho-D-glycerate + NAD+ <=> 3-Phosphonooxypyruvate + NADH + H+ (R01513, EC 1.1.1.95). Catalysed by D-3-phosphoglycerate dehydrogenase / 2-oxoglutarate reductase: HX89_05815.
2. 3-Phosphonooxypyruvate <=> O-Phospho-L-serine. O-Phospho-L-serine + 2-Oxoglutarate <=> 3-Phosphonooxypyruvate + L-Glutamate (R04173, EC 2.6.1.52). Catalysed by phosphoserine aminotransferase: HX89_11555.
3. O-Phospho-L-serine => L-Serine. O-Phospho-L-serine + H2O <=> L-Serine + Orthophosphate (R00582, EC 3.1.3.3). Catalysed by phosphoserine phosphatase: HX89_07610.

Citrate cycle, first carbon oxidation, oxaloacetate => 2-oxoglutarate (module M00010, complete in this genome):
1. Oxaloacetate + Acetyl-CoA => Citrate. Citrate + CoA <=> Acetyl-CoA + H2O + Oxaloacetate (R00351, EC 2.3.3.1). Catalysed by citrate synthase: gltA (HX89_04340).
2. Citrate => Isocitrate. Citrate <=> cis-Aconitate + H2O (R01325, EC 4.2.1.3). Catalysed by aconitate hydratase A / 2-methylisocitrate dehydratase: acnA (HX89_06410). Then: Isocitrate <=> cis-Aconitate + H2O (R01900, EC 4.2.1.3). Catalysed by aconitate hydratase A / 2-methylisocitrate dehydratase: acnA. Alternatively: Citrate <=> Isocitrate (R01324, EC 4.2.1.3). Catalysed by aconitate hydratase A / 2-methylisocitrate dehydratase: acnA.
3. Isocitrate => 2-Oxoglutarate. Isocitrate + NADP+ <=> Oxalosuccinate + NADPH + H+ (R01899, EC 1.1.1.42). Catalysed by isocitrate dehydrogenase: HX89_10740. Then: Oxalosuccinate <=> 2-Oxoglutarate + CO2 (R00268, EC 1.1.1.42). Catalysed by isocitrate dehydrogenase: HX89_10740. Alternatively: Isocitrate + NADP+ <=> 2-Oxoglutarate + CO2 + NADPH + H+ (R00267, EC 1.1.1.42). Catalysed by isocitrate dehydrogenase: HX89_10740.

Proline biosynthesis, glutamate => proline (module M00015, complete in this genome):
1. L-Glutamate => L-Glutamyl 5-phosphate. ATP + L-Glutamate <=> ADP + L-Glutamyl 5-phosphate (R00239, EC 2.7.2.11). Catalysed by glutamate 5-kinase: HX89_09335.
2. L-Glutamyl 5-phosphate => L-Glutamate 5-semialdehyde. L-Glutamate 5-semialdehyde + Orthophosphate + NADP+ <=> L-Glutamyl 5-phosphate + NADPH + H+ (R03313, EC 1.2.1.41). Catalysed by glutamate-5-semialdehyde dehydrogenase: HX89_09315.
3. L-Glutamate 5-semialdehyde => (S)-1-Pyrroline-5-carboxylate. L-Glutamate 5-semialdehyde <=> (S)-1-Pyrroline-5-carboxylate + H2O (R03314). Non-enzymatic.
4. (S)-1-Pyrroline-5-carboxylate => L-Proline. L-Proline + NADP+ <=> (S)-1-Pyrroline-5-carboxylate + NADPH + H+ (R01251, EC 1.5.1.2). Catalysed by pyrroline-5-carboxylate reductase: HX89_12420.

Arginine biosynthesis, ornithine => arginine (module M00844, complete in this genome):
1. Carbamoyl phosphate + L-Ornithine => L-Citrulline. Carbamoyl phosphate + L-Ornithine <=> Orthophosphate + L-Citrulline (R01398, EC 2.1.3.3). Catalysed by ornithine carbamoyltransferase: HX89_08595.
2. L-Citrulline + L-Aspartate => N-(L-Arginino)succinate. ATP + L-Citrulline + L-Aspartate <=> AMP + Diphosphate + N-(L-Arginino)succinate (R01954, EC 6.3.4.5). Catalysed by argininosuccinate synthase: HX89_06740.
3. N-(L-Arginino)succinate => L-Arginine + Fumarate. N-(L-Arginino)succinate <=> Fumarate + L-Arginine (R01086, EC 4.3.2.1). Catalysed by argininosuccinate lyase: HX89_08585.

Cysteine biosynthesis, serine => cysteine (module M00021, complete in this genome):
1. L-Serine => O-Acetyl-L-serine. L-Serine + Acetyl-CoA <=> O-Acetyl-L-serine + CoA (R00586, EC 2.3.1.30). Catalysed by serine O-acetyltransferase: HX89_02235.
2. O-Acetyl-L-serine + Hydrogen sulfide => L-Cysteine. O-Acetyl-L-serine + Hydrogen sulfide <=> L-Cysteine + Acetate (R00897, EC 2.5.1.47). Catalysed by cysteine synthase: HX89_02230.

Methionine biosynthesis, aspartate => homoserine => methionine (module M00017, partly present):
1. L-Aspartate => 4-Phospho-L-aspartate. Reaction R00480 (HX89_13050), as in step 1 of module M00016.
2. 4-Phospho-L-aspartate => L-Aspartate 4-semialdehyde. Reaction R02291 (HX89_13040, HX89_13045), as in step 2 of module M00016.
3. L-Aspartate 4-semialdehyde => L-Homoserine. Reaction R01773 (HX89_04755), as in step 3 of module M00018. Alternatively: Reaction R01775 (HX89_04755), as in step 3 of module M00018.
4. L-Homoserine => O-Succinyl-L-homoserine. Succinyl-CoA + L-Homoserine <=> CoA + O-Succinyl-L-homoserine (R01777, EC 2.3.1.46). Catalysed by homoserine O-acetyltransferase/O-succinyltransferase: HX89_05860.
5. O-Succinyl-L-homoserine => L-Cystathionine. O-Succinyl-L-homoserine + L-Cysteine <=> L-Cystathionine + Succinate (R03260, EC 2.5.1.48). Catalysed by cystathionine gamma-synthase: HX89_09850, HX89_11085.
6. From the product of step 3: L-Homoserine => O-Phospho-L-homoserine. Reaction R01771 (HX89_04765), as in step 4 of module M00018.
7. O-Phospho-L-homoserine => L-Cystathionine. Reaction R13363. No gene is listed for this step.
8. L-Cystathionine => L-Homocysteine. Reaction R01286. No gene is listed for this step.
9. L-Homocysteine => L-Methionine. 5-Methyltetrahydrofolate + L-Homocysteine <=> Tetrahydrofolate + L-Methionine (R00946, EC 2.1.1.13). Catalysed by 5-methyltetrahydrofolate--homocysteine methyltransferase: HX89_07440.

Shikimate pathway, phosphoenolpyruvate + erythrose-4P => chorismate (module M00022, partly present):
1. Phosphoenolpyruvate + D-Erythrose 4-phosphate => 2-Dehydro-3-deoxy-D-arabino-heptonate 7-phosphate. Phosphoenolpyruvate + D-Erythrose 4-phosphate + H2O <=> 2-Dehydro-3-deoxy-D-arabino-heptonate 7-phosphate + Orthophosphate (R01826, EC 2.5.1.54). Catalysed by 3-deoxy-7-phosphoheptulonate synthase: HX89_06190.
2. 2-Dehydro-3-deoxy-D-arabino-heptonate 7-phosphate => 3-Dehydroquinate. 2-Dehydro-3-deoxy-D-arabino-heptonate 7-phosphate <=> 3-Dehydroquinate + Orthophosphate (R03083, EC 4.2.3.4). Catalysed by 3-dehydroquinate synthase: HX89_08390.
3. 3-Dehydroquinate => 3-Dehydroshikimate. 3-Dehydroquinate <=> 3-Dehydroshikimate + H2O (R03084, EC 4.2.1.10). Catalysed by 3-dehydroquinate dehydratase II: HX89_02170.
4. 3-Dehydroshikimate => Shikimate. Shikimate + NADP+ <=> 3-Dehydroshikimate + NADPH + H+ (R02413, EC 1.1.1.25). Catalysed by shikimate dehydrogenase: HX89_08125.
5. Shikimate => Shikimate 3-phosphate. Reaction R02412. No gene is listed for this step.
6. Shikimate 3-phosphate => 5-O-(1-Carboxyvinyl)-3-phosphoshikimate. Phosphoenolpyruvate + Shikimate 3-phosphate <=> Orthophosphate + 5-O-(1-Carboxyvinyl)-3-phosphoshikimate (R03460, EC 2.5.1.19). Catalysed by 3-phosphoshikimate 1-carboxyvinyltransferase: HX89_04620.
7. 5-O-(1-Carboxyvinyl)-3-phosphoshikimate => Chorismate. 5-O-(1-Carboxyvinyl)-3-phosphoshikimate <=> Chorismate + Orthophosphate (R01714, EC 4.2.3.5). Catalysed by chorismate synthase: HX89_08400.

Tryptophan biosynthesis, chorismate => tryptophan (module M00023, partly present):
1. Chorismate => Anthranilate. Chorismate + Ammonia <=> Anthranilate + Pyruvate + H2O (R00985, EC 4.1.3.27). Catalysed by anthranilate synthase component I: HX89_08190. Alternatively: Chorismate + L-Glutamine <=> Anthranilate + Pyruvate + L-Glutamate (R00986, EC 4.1.3.27). Catalysed by anthranilate synthase component I: HX89_08190.
2. Anthranilate => N-(5-Phospho-D-ribosyl)anthranilate. Reaction R01073. No gene is listed for this step.
3. N-(5-Phospho-D-ribosyl)anthranilate <=> 1-(2-Carboxyphenylamino)-1-deoxy-D-ribulose 5-phosphate (R03509, EC 5.3.1.24). Catalysed by phosphoribosyl isomerase A: HX89_08720.
4. 1-(2-Carboxyphenylamino)-1-deoxy-D-ribulose 5-phosphate => Indoleglycerol phosphate. 1-(2-Carboxyphenylamino)-1-deoxy-D-ribulose 5-phosphate <=> Indoleglycerol phosphate + CO2 + H2O (R03508, EC 4.1.1.48). Catalysed by indole-3-glycerol phosphate synthase: HX89_08175.
5. Indoleglycerol phosphate => L-Tryptophan. L-Serine + Indoleglycerol phosphate <=> L-Tryptophan + D-Glyceraldehyde 3-phosphate + H2O (R02722, EC 4.2.1.20). Catalysed by tryptophan synthase alpha chain: HX89_08165; tryptophan synthase beta chain: HX89_08170.

Phenylalanine biosynthesis, chorismate => phenylpyruvate => phenylalanine (module M00024, partly present):
1. Chorismate <=> Prephenate (R01715, EC 5.4.99.5). Catalysed by chorismate mutase: HX89_12165.
2. Prephenate => Phenylpyruvate. Prephenate <=> Phenylpyruvate + H2O + CO2 (R01373, EC 4.2.1.51). Catalysed by prephenate dehydratase: HX89_01765.
3. Phenylpyruvate => L-Phenylalanine. L-Phenylalanine + 2-Oxoglutarate <=> Phenylpyruvate + L-Glutamate (R00694, EC 2.6.1.9). Catalysed by histidinol-phosphate aminotransferase: HX89_02105, HX89_08740.

Tyrosine biosynthesis, chorismate => HPP => tyrosine (module M00025, partly present):
1. Chorismate => Prephenate. Reaction R01715 (HX89_12165), as in step 1 of module M00024.
2. Prephenate => 3-(4-Hydroxyphenyl)pyruvate. Prephenate + NAD+ <=> 3-(4-Hydroxyphenyl)pyruvate + CO2 + NADH + H+ (R01728, EC 1.3.1.12). Catalysed by prephenate dehydrogenase: HX89_06905.
3. 3-(4-Hydroxyphenyl)pyruvate => L-Tyrosine. L-Tyrosine + 2-Oxoglutarate <=> 3-(4-Hydroxyphenyl)pyruvate + L-Glutamate (R00734, EC 2.6.1.9). Catalysed by histidinol-phosphate aminotransferase: HX89_02105, HX89_08740.

Isoleucine biosynthesis, pyruvate => 2-oxobutanoate (module M00535, partly present):
1. Pyruvate => (R)-2-Methylmalate. Reaction R07399. No gene is listed for this step.
2. (R)-2-Methylmalate => 2-Methylmaleate. (R)-2-Methylmalate <=> 2-Methylmaleate + H2O (R03896, EC 4.2.1.35). Catalysed by 3-isopropylmalate/(R)-2-methylmalate dehydratase large subunit: HX89_09880; 3-isopropylmalate/(R)-2-methylmalate dehydratase small subunit: HX89_09875.
3. 2-Methylmaleate => D-erythro-3-Methylmalate. 2-Methylmaleate + H2O <=> D-erythro-3-Methylmalate (R03898, EC 4.2.1.35). Catalysed by 3-isopropylmalate/(R)-2-methylmalate dehydratase large subunit: HX89_09880; 3-isopropylmalate/(R)-2-methylmalate dehydratase small subunit: HX89_09875.
4. D-erythro-3-Methylmalate => 2-Oxobutanoate. 2-Oxobutanoate + CO2 + NADH + H+ <=> D-erythro-3-Methylmalate + NAD+ (R00994, EC 1.1.1.85). Catalysed by 3-isopropylmalate dehydrogenase: HX89_05135.

Formaldehyde assimilation, ribulose monophosphate pathway (module M00345, partly present):
1. D-Ribulose 5-phosphate + Formaldehyde <=> D-arabino-Hex-3-ulose 6-phosphate. Reaction R05338. No gene is listed for this step.
2. D-arabino-Hex-3-ulose 6-phosphate <=> D-Fructose 6-phosphate. Reaction R05339. No gene is listed for this step.
3. D-Fructose 6-phosphate <=> D-Fructose 1,6-bisphosphate. ATP + D-Fructose 6-phosphate <=> ADP + D-Fructose 1,6-bisphosphate (R00756, EC 2.7.1.11). Catalysed by ATP-dependent phosphofructokinase / diphosphate-dependent phosphofructokinase: HX89_02785.
4. D-Fructose 1,6-bisphosphate <=> D-Glyceraldehyde 3-phosphate. D-Fructose 1,6-bisphosphate <=> Glycerone phosphate + D-Glyceraldehyde 3-phosphate (R01068, EC 4.1.2.13). Catalysed by fructose-bisphosphate aldolase, class II: HX89_12235.

Further reactions:
L-Threonine => 2-Oxobutanoate. L-Threonine <=> 2-Oxobutanoate + Ammonia (R00996, EC 4.3.1.19). Catalysed by threonine dehydratase: HX89_13615.
L-Methionine => S-Adenosyl-L-methionine. Orthophosphate + Diphosphate + S-Adenosyl-L-methionine <=> ATP + L-Methionine + H2O (R00177, EC 2.5.1.6). Catalysed by S-adenosylmethionine synthetase: HX89_08305.
S-Adenosyl-L-homocysteine => S-Ribosyl-L-homocysteine. S-Adenosyl-L-homocysteine + H2O <=> S-Ribosyl-L-homocysteine + Adenine (R00194, EC 3.2.2.9). Catalysed by adenosylhomocysteine nucleosidase: HX89_07120.
L-Arogenate => L-Phenylalanine. L-Arogenate <=> L-Phenylalanine + H2O + CO2 (R00691, EC 4.2.1.51). Catalysed by prephenate dehydratase: HX89_01765.
L-Serine + L-Homocysteine => L-Cystathionine. L-Serine + L-Homocysteine <=> L-Cystathionine + H2O (R01290, EC 4.2.1.22). Catalysed by cystathionine beta-synthase: HX89_07140.
D-Ribose 5-phosphate => 5-Phospho-alpha-D-ribose 1-diphosphate. ATP + D-Ribose 5-phosphate <=> AMP + 5-Phospho-alpha-D-ribose 1-diphosphate (R01049, EC 2.7.6.1). Catalysed by ribose-phosphate pyrophosphokinase: HX89_11230.
Pyruvate => Oxaloacetate. ATP + Pyruvate + HCO3- <=> ADP + Orthophosphate + Oxaloacetate (R00344, EC 6.4.1.1). Catalysed by pyruvate carboxylase: HX89_09995.
3-Methyl-2-oxobutanoic acid => alpha-Isopropylmalate. alpha-Isopropylmalate + CoA <=> Acetyl-CoA + 3-Methyl-2-oxobutanoic acid + H2O (R01213, EC 2.3.3.13). Catalysed by 2-isopropylmalate synthase: HX89_09125.
alpha-Isopropylmalate => (2R,3S)-3-Isopropylmalate. (2R,3S)-3-Isopropylmalate <=> alpha-Isopropylmalate (R10170, EC 4.2.1.33). Catalysed by 3-isopropylmalate/(R)-2-methylmalate dehydratase large subunit: HX89_09880; 3-isopropylmalate/(R)-2-methylmalate dehydratase small subunit: HX89_09875.
(2R,3S)-3-Isopropylmalate => 4-Methyl-2-oxopentanoate. (2R,3S)-3-Isopropylmalate + NAD+ <=> 4-Methyl-2-oxopentanoate + CO2 + NADH + H+ (R10052, EC 1.1.1.85). Catalysed by 3-isopropylmalate dehydrogenase: HX89_05135.
L-Glutamate => L-Glutamine. ATP + L-Glutamate + Ammonia <=> ADP + Orthophosphate + L-Glutamine (R00253, EC 6.3.1.2). Catalysed by glutamine synthetase: HX89_01560, HX89_06000, HX89_08755.
L-Glutamine => L-Glutamate. 2 L-Glutamate + NADP+ <=> L-Glutamine + 2-Oxoglutarate + NADPH + H+ (R00114, EC 1.4.1.13). Catalysed by glutamate synthase (NADPH) large chain: HX89_08145; glutamate synthase (NADPH) small chain: gltD (HX89_08140).
L-Threonine <=> Glycine. L-Threonine <=> Glycine + Acetaldehyde (R00751, EC 4.1.2.48). Catalysed by threonine aldolase: HX89_09380.
Glycine <=> L-Serine. 5,10-Methylenetetrahydrofolate + Glycine + H2O <=> Tetrahydrofolate + L-Serine (R00945, EC 2.1.2.1). Catalysed by glycine hydroxymethyltransferase: HX89_04805.
L-Serine => Pyruvate. L-Serine <=> Pyruvate + Ammonia (R00220, EC 4.3.1.17, 4.3.1.19). Catalysed by L-serine dehydratase: HX89_09540; threonine dehydratase: HX89_13615.
2-Oxoglutarate <=> L-Glutamate. L-Alanine + 2-Oxoglutarate <=> Pyruvate + L-Glutamate (R00258, EC 2.6.1.2). Catalysed by alanine-synthesizing transaminase: HX89_07080.
(S)-1-Pyrroline-5-carboxylate => L-Proline. L-Proline + NAD+ <=> (S)-1-Pyrroline-5-carboxylate + NADH + H+ (R01248, EC 1.5.1.2). Catalysed by pyrroline-5-carboxylate reductase: HX89_12420.
O-Phospho-L-serine => L-Cysteine. O-Phospho-L-serine + Hydrogen sulfide <=> L-Cysteine + Orthophosphate (R07274, EC 2.5.1.47). Catalysed by cysteine synthase: HX89_02230.
L-Histidinol => L-Histidine. L-Histidinol + 2 NAD+ + H2O <=> L-Histidine + 2 NADH + 2 H+ (R01158, EC 1.1.1.23). Catalysed by histidinol dehydrogenase: HX89_08745.
L-Leucine <=> 4-Methyl-2-oxopentanoate. L-Leucine + 2-Oxoglutarate <=> 4-Methyl-2-oxopentanoate + L-Glutamate (R01090, EC 2.6.1.42). Catalysed by branched-chain amino acid aminotransferase: HX89_05145, HX89_06715.

Modules complete in this genome:
Valine/isoleucine biosynthesis, pyruvate => valine / 2-oxobutanoate => isoleucine (M00019)
Serine biosynthesis, glycerate-3P => serine (M00020)
Cysteine biosynthesis, serine => cysteine (M00021)
Histidine biosynthesis, PRPP => histidine (M00026)
Ornithine biosynthesis, glutamate => ornithine (M00028)
Citrate cycle, first carbon oxidation, oxaloacetate => 2-oxoglutarate (M00010)
Glycolysis, core module involving three-carbon compounds (M00002)
PRPP biosynthesis, ribose-5P => PRPP (M00005)
Pentose phosphate pathway, non-oxidative phase, fructose-6P => ribose-5P (M00007)
Proline biosynthesis, glutamate => proline (M00015)
Lysine biosynthesis, succinyl-DAP pathway, aspartate => lysine (M00016)
Threonine biosynthesis, aspartate => homoserine => threonine (M00018)
Isoleucine biosynthesis, threonine => 2-oxobutanoate => isoleucine (M00570)
Leucine biosynthesis, 2-oxoisovalerate => 2-oxoisocaproate (M00432)
Arginine biosynthesis, ornithine => arginine (M00844)
